Selenocompound metabolism in Gardnerella vaginalis
Subsystem of 2702.327 (emmamglass/Gardnerella_Pangenome), a genome-scale metabolic model of Gardnerella vaginalis. It holds 6 reactions and 15 genes.
The model file names no subsystems; reactions are grouped by the subsystem or pathway that their identifiers have in BiGG, VMH, KEGG or MetaCyc, so a group may be only a fragment of its pathway.
Gene identifiers with a prefix, such as pmob:HG718_01310, appear to be sequence matches in KEGG and can belong to other species.

reaction | equation | compartment | EC | gene rule | PMID
rxn23129_c: ATP:selenate adenylyltransferase | Selenate + ATP <-> PPi + Adenylylselenate | cytosol | 2.7.7.4 | pmob:HG718_01310 or azt:TSH58p_03810 or abq:ABAZ39_06030 or rpe:RPE_1761 or gak:X907_0578 | -
rxn32752_c: Hydrogen selenide:NADP+ oxidoreductase | Selenite + 3 NADPH + 4 H+ <-> Selenide + 3 H2O + 3 NADP | cytosol | 1.8.1.-, 1.8.1.9 | tsm:ASU32_13775 or tvo:TVG1183005 or gvg:HMPREF0421_20118 or cmr:Cycma_1744 | -
rxn34306_c: CHLREDRAFT_179884 aminotransferase-like protein [SP:A8JGE3_CHLRE] | Selenocysteine + AH2 <-> L-Alanine + Selenide + A | cytosol | 4.4.1.16 | gvh:HMPREF9231_1026 or cuj:CUL131002_1183c or rvi:RVIR1_05940 | -
rxn16213_c: methaneselenol:NADP+ oxidoreductase | Methylselenic acid + 2 NADPH + 3 H+ <-> Methaneselenol + 2 H2O + 2 NADP | cytosol | 1.8.1.9 | tsm:ASU32_13775 or tvo:TVG1183005 or gvg:HMPREF0421_20118 or cmr:Cycma_1744 | -
rxn16206_c: 5-methyltetrahydropteroyltri-L-glutamate:L-selenohomocysteine Se-methyltransferase | 5-Methyltetrahydropteroyltri-L-glutamate + Selenohomocysteine <-> Tetrahydropteroyltri-L-glutamate + Selenomethionine | cytosol | 2.1.1.13, 2.1.1.14 | daa:AKL17_2636 or gvh:HMPREF9231_0819 | -
rxn06781_c: Selenomethionine:tRNAMet ligase (AMP-forming) | ATP + 2 H+ + Selenomethionine + tRNA(Met) <-> Selenomethionyl-tRNA(Met) + PPi + AMP | cytosol | 6.1.1.10 | gvg:HMPREF0421_20283 | -